AGORA2 Proteus mirabilis PR03: Ubiquinone and other terpenoid-quinone biosynthesis
Organism: Proteus mirabilis PR03
24 reactions and 17 genes.
Reactions are grouped by the subsystem they have in other AGORA2 strains.

- 2-Octaprenyl-3-methyl-6-methoxy-1,4-benzoquinone + Nicotinamide adenine dinucleotide phosphate - reduced + O2 → Water + Nicotinamide adenine dinucleotide phosphate + 2-Octaprenyl-3-methyl-5-hydroxy-6-methoxy-1,4-benzoquinone in the cytoplasm. oxidoreductase (EC 1.14.13.-), encoded by 1279010.3.1770_16.peg.
- S-Adenosyl-L-methionine + 2-Octaprenyl-3-methyl-5-hydroxy-6-methoxy-1,4-benzoquinone ⇌ S-Adenosyl-L-homocysteine + Ubiquinone-8 in the cytoplasm. 3-demethylubiquinone-9 3-o-methyltransferase (EC 2.1.1.64), encoded by 1279010.3.3403_11.peg or 1279010.3.3403_11.peg.
- 2-Demethylmenaquinone 8 + S-Adenosyl-L-methionine ⇌ S-Adenosyl-L-homocysteine + proton + Menaquinone 8 in the cytoplasm. S-adenosylmethione:2-demthylmenaquinone methyltransferase (menaquinone 8), encoded by 1279010.3.2463.peg.
- 2-Demethylmenaquinol 8 + S-Adenosyl-L-methionine → S-Adenosyl-L-homocysteine + proton + Menaquinol 8 in the cytoplasm. S-adenosylmethione:2-demthylmenaquinole methyltransferase (menaquinone 8) (EC 2.1.1.163), no gene assigned.
- chorismate → 4-hydroxybenzoate + Pyruvate in the cytoplasm. Chorismate pyruvate lyase (EC 4.1.3.40), encoded by 1279010.3.1418_1.peg.
- 4-hydroxybenzoate + all-trans-Octaprenyl diphosphate → 3-Octaprenyl-4-hydroxybenzoate + Diphosphate in the cytoplasm. Hydroxybenzoate octaprenyltransferase (EC 2.5.1.39), encoded by 1279010.3.1419_4.peg.
- 3-Octaprenyl-4-hydroxybenzoate + proton → 2-Octaprenylphenol + Carbon dioxide in the cytoplasm. Octaprenyl-hydroxybenzoate decarboxylase (EC 4.1.1.-), encoded by 1279010.3.2471_6.peg.
- 2-Octaprenylphenol + proton + Nicotinamide adenine dinucleotide phosphate - reduced + O2 → 2-Octaprenyl-6-hydroxyphenol + Water + Nicotinamide adenine dinucleotide phosphate in the cytoplasm. R04987 (EC 1.14.13.-), encoded by 1279010.3.900.peg.
- 2-Octaprenyl-6-hydroxyphenol + S-Adenosyl-L-methionine → 2-Octaprenyl-6-methoxyphenol + S-Adenosyl-L-homocysteine + proton in the cytoplasm. 2-octaprenyl-6-hydroxyphenol methylase (EC 2.1.1.222, 2.1.1.64), encoded by 1279010.3.3403_11.peg or 1279010.3.3403_11.peg.
- 2-Octaprenyl-6-methoxyphenol + O2 → 2-Octaprenyl-6-methoxy-1,4-benzoquinone + Water in the cytoplasm. 2-octaprenyl-6-methoxyphenol hydroxylase (EC 1.14.13.-), encoded by 1279010.3.901.peg.
- 2-Octaprenyl-6-methoxyphenol + 2 ATP + 3 Water + Nicotinamide adenine dinucleotide → 2-Octaprenyl-6-methoxy-1,4-benzoquinol + 2 ADP + 3 proton + Nicotinamide adenine dinucleotide - reduced + 2 hydrogenphosphate in the cytoplasm. 2-octaprenyl-6-methoxyphenol hydroxylase (anaerobic) (EC 1.14.13.-), no gene assigned.
- 2-Octaprenyl-6-methoxy-1,4-benzoquinol + S-Adenosyl-L-methionine → 2-Octaprenyl-3-methyl-6-methoxy- 1,4-benzoquinol + S-Adenosyl-L-homocysteine + proton in the cytoplasm. 2-Octaprenyl-6-methoxy-benzoquinol methylase (EC 2.1.1.201), no gene assigned.
- 2-Octaprenyl-3-methyl-6-methoxy- 1,4-benzoquinol + 2 ATP + 3 Water + Nicotinamide adenine dinucleotide → 2-Octaprenyl-3-methyl-5-hydroxy-6-methoxy-1,4-benzoquinol + 2 ADP + 3 proton + Nicotinamide adenine dinucleotide - reduced + 2 hydrogenphosphate in the cytoplasm. 2-Octaprenyl-3-methyl-6-methoxy-1,4-benzoquinol hydroxylase (anaerobic) (EC 1.14.13.-), no gene assigned.
- 2-Octaprenyl-3-methyl-5-hydroxy-6-methoxy-1,4-benzoquinol + S-Adenosyl-L-methionine → S-Adenosyl-L-homocysteine + proton + Ubiquinol-8 in the cytoplasm. 3-Dimethylubiquinonol 3-methyltransferase (EC 2.1.1.64), no gene assigned.
- 2-Octaprenylphenol + 2 ATP + 3 Water + Nicotinamide adenine dinucleotide → 2-Octaprenyl-6-hydroxyphenol + 2 ADP + 3 proton + Nicotinamide adenine dinucleotide - reduced + 2 hydrogenphosphate in the cytoplasm. 2-Octaprenylphenol hydroxylase (anaerobic), no gene assigned.
- chorismate ⇌ Isochorismate in the cytoplasm. isochorismate synthase (EC 5.4.99.6), encoded by 1279010.3.3417.peg.
- 2-Oxoglutarate + proton + Isochorismate → 2-Succinyl-5-enolpyruvyl-6-hydroxy-3-cyclohexene-1-carboxylate + Carbon dioxide in the cytoplasm. 2-succinyl-5-enolpyruvyl-6-hydroxy-3-cyclohexene-1-carboxylic-acid synthase (EC 2.2.1.9), encoded by 1279010.3.3416.peg.
- 2-Succinyl-5-enolpyruvyl-6-hydroxy-3-cyclohexene-1-carboxylate → 2-Succinyl-6-hydroxy-2,4-cyclohexadiene-1-carboxylate + Pyruvate in the cytoplasm. 2-succinyl-6-hydroxy-2,4-cyclohexadiene-1-carboxylate synthase (EC 4.2.99.20), encoded by 1279010.3.3415.peg.
- 2-Succinyl-6-hydroxy-2,4-cyclohexadiene-1-carboxylate → Water + o-Succinylbenzoate in the cytoplasm. O-succinylbenzoate-CoA synthase (EC 4.2.1.-), encoded by 1279010.3.3413.peg.
- ATP + Coenzyme A + o-Succinylbenzoate → AMP + Diphosphate + O-Succinylbenzoyl-CoA in the cytoplasm. o-succinylbenzoate-CoA ligase (EC 6.2.1.26), encoded by 1279010.3.3412.peg.
- proton + O-Succinylbenzoyl-CoA → 1,4-Dihydroxy-2-naphthoyl-CoA + Water in the cytoplasm. 1,4-dihydroxy-2-naphthoyl-CoA synthase, encoded by G420_RS0117545.
- 1,4-Dihydroxy-2-naphthoyl-CoA + Water → Coenzyme A + 1,4-Dihydroxy-2-naphthoate + proton in the cytoplasm. 1,4-dihydroxy-2-naphthoyl-CoA hydrolase, encoded by 1279010.3.42.peg.
- 1,4-Dihydroxy-2-naphthoate + all-trans-Octaprenyl diphosphate → 2-Demethylmenaquinone 8 + Carbon dioxide + proton + Diphosphate in the cytoplasm. 1,4-dihydroxy-2-naphthoate octaprenyltransferase, encoded by 1279010.3.243.peg.
- O-Succinylbenzoyl-CoA → Coenzyme A + 1,4-Dihydroxy-2-naphthoate in the cytoplasm. naphthoate synthase (EC 4.1.3.36), encoded by 1279010.3.3414.peg.